Path2Models BMID000000140401: genome-scale metabolic model of Geobacter sp. (strain M18)
Generated automatically from KEGG and MetaCyc with the SuBliMinaL Toolbox for the Path2Models project (PMID 24180668). The file also holds 1693 placeholder transport steps without genes, one for each metabolite, which are not listed.

The model has 1725 reactions, 3327 metabolites and 1508 genes. Metabolites by compartment: intracellular 1647, extracellular 1647, biomass 33.
The model assigns no subsystems; reactions are grouped by the KEGG pathway of their KEGG reaction, so a group may be only a fragment of its pathway. Arrows are two-way because the pipeline did not curate directions.

Subsystems (reactions, genes):
- Reactions with no subsystem: 693, 574
- Purine metabolism: 81, 104
- Arginine and proline metabolism: 53, 67
- Pyrimidine metabolism: 51, 59
- Porphyrin and chlorophyll metabolism: 51, 55
- Amino sugar and nucleotide sugar metabolism: 44, 55
- Fatty acid biosynthesis: 44, 20
- Glycolysis / Gluconeogenesis: 42, 76
- Pyruvate metabolism: 38, 77
- Glycine, serine and threonine metabolism: 32, 56
- Alanine, aspartate and glutamate metabolism: 32, 58
- Carbon fixation pathways in prokaryotes: 31, 97
- Cysteine and methionine metabolism: 31, 45
- Methane metabolism: 30, 68
- Glyoxylate and dicarboxylate metabolism: 29, 52
- Phenylalanine, tyrosine and tryptophan biosynthesis: 29, 45
- Aminoacyl-tRNA biosynthesis: 27, 55
- Citrate cycle (TCA cycle): 26, 57
- Nicotinate and nicotinamide metabolism: 26, 24
- Valine, leucine and isoleucine biosynthesis: 25, 21
- Nitrogen metabolism: 24, 60
- Butanoate metabolism: 23, 45
- Starch and sucrose metabolism: 22, 35
- Fatty acid degradation: 22, 19
- One carbon pool by folate: 22, 21
- Glycerophospholipid metabolism: 20, 37
- Pantothenate and CoA biosynthesis: 20, 30
- Carbon fixation in photosynthetic organisms: 19, 34
- Valine, leucine and isoleucine degradation: 19, 32
- Vitamin B6 metabolism: 19, 15
- Terpenoid backbone biosynthesis: 18, 24
- Lipopolysaccharide biosynthesis: 18, 23
- Lysine biosynthesis: 17, 31
- Folate biosynthesis: 17, 18
- Pentose phosphate pathway: 16, 30
- Ubiquinone and other terpenoid-quinone biosynthesis: 16, 16
- Histidine metabolism: 16, 25
- Propanoate metabolism: 15, 25
- Fatty acid elongation: 15, 13
- Peptidoglycan biosynthesis: 15, 22
- Biotin metabolism: 15, 18
- Fructose and mannose metabolism: 14, 20
- Phenylalanine metabolism: 14, 19
- Riboflavin metabolism: 12, 17
- Lysine degradation: 11, 16
- Galactose metabolism: 10, 13
- Tryptophan metabolism: 10, 17
- Thiamine metabolism: 10, 14
- Steroid degradation: 10, 3
- Sulfur metabolism: 9, 20
- Selenocompound metabolism: 9, 17
- alpha-Linolenic acid metabolism: 9, 8
- Biosynthesis of unsaturated fatty acids: 8, 13
- Benzoate degradation: 7, 15
- Streptomycin biosynthesis: 7, 13
- Tyrosine metabolism: 6, 5
- D-Glutamine and D-glutamate metabolism: 6, 28
- Chlorocyclohexane and chlorobenzene degradation: 6, 2
- Glycerolipid metabolism: 6, 13
- Chloroalkane and chloroalkene degradation: 6, 6
- Lipoic acid metabolism: 6, 3
- Inositol phosphate metabolism: 5, 5
- C5-Branched dibasic acid metabolism: 5, 11
- Polyketide sugar unit biosynthesis: 5, 9
- Taurine and hypotaurine metabolism: 4, 22
- Tropane, piperidine and pyridine alkaloid biosynthesis: 4, 2
- beta-Alanine metabolism: 4, 7
- Xylene degradation: 4, 3
- Pentose and glucuronate interconversions: 3, 6
- Cyanoamino acid metabolism: 3, 9
- Glucosinolate biosynthesis: 3, 2
- Glutathione metabolism: 3, 4
- Butirosin and neomycin biosynthesis: 3, 9
- Phenylpropanoid biosynthesis: 3, 1
- Steroid hormone biosynthesis: 3, 1
- Geraniol degradation: 2, 1
- Novobiocin biosynthesis: 2, 4
- Isoquinoline alkaloid biosynthesis: 2, 2
- Dioxin degradation: 2, 2
- Phosphonate and phosphinate metabolism: 2, 2
- D-Alanine metabolism: 2, 4
- Naphthalene degradation: 2, 1
- Sesquiterpenoid and triterpenoid biosynthesis: 2, 2
- Sphingolipid metabolism: 2, 1
- Aminobenzoate degradation: 2, 5
- Toluene degradation: 2, 4
- Biosynthesis of 12-, 14- and 16-membered macrolides: 2, 0
- Ascorbate and aldarate metabolism: 1, 2
- Synthesis and degradation of ketone bodies: 1, 3
- Caprolactam degradation: 1, 7
- Benzoxazinoid biosynthesis: 1, 3
- Biosynthesis of vancomycin group antibiotics: 1, 3
- Tetracycline biosynthesis: 1, 4
- Aflatoxin biosynthesis: 1, 4
- Zeatin biosynthesis: 1, 2
- N-Glycan biosynthesis: 1, 2
- Biosynthesis of ansamycins: 1, 3
- Ethylbenzene degradation: 1, 1
- Nitrotoluene degradation: 1, 6
- Brassinosteroid biosynthesis: 1, 1
- Primary bile acid biosynthesis: 1, 0
- Biosynthesis of type II polyketide products: 1, 2

Biomass reaction BIOMASS_REACTION: glycine + L-tyrosine zwitterion + L-aspartate(1-) + L-lysinium(1+) + L-threonine zwitterion + L-isoleucine zwitterion + L-leucine zwitterion + L-valine zwitterion + L-argininium(1+) + L-asparagine zwitterion + glutamate(1-) + L-glutamine zwitterion + L-proline + L-histidine zwitterion + L-alanine zwitterion + L-serine + L-cysteine zwitterion + L-methionine zwitterion + L-phenylalanine + L-tryptophan zwitterion + AMP + GMP(3-) + CMP + UMP(2-) + dAMP + dGMP(2-) + dCMP(2-) + dTMP + glycogen + ATP => ADP + phosphate + biomass